3,6-anhydro-alpha-L-galactopyranose degradation in Phenylobacterium zucineum
Subsystem of Phenylobacterium-zucineum (paromita98/RECONSTRUCTION-OF-GENOME-SCALE-METABOLIC-MODEL), a genome-scale metabolic model of Phenylobacterium zucineum. It holds 6 reactions and 2 genes.

1. ATP:2-dehydro-3-deoxy-D-gluconate 6-phosphotransferase, EC 2.7.1.178, 2.7.1.45
   ATP + 2-keto-3-deoxygluconate -> H+ + ADP + 2-Keto-3-deoxy-6-phosphogluconate  (cytosol)
   MetaNetX MNXR97216

2. 2-dehydro-3-deoxy-D-gluconate-6-phosphate D-glyceraldehyde-3-phosphate-lyase, EC 4.1.2.55, 4.1.2.14
   2-Keto-3-deoxy-6-phosphogluconate <-> Pyruvate + Glyceraldehyde3-phosphate  (cytosol)
   Genes: NC_011144_1_3684055_3683492
   KEGG R05605; MetaNetX MNXR97897

3. 2-dehydro-3-deoxy-D-galactonate-6-phosphate D-glyceraldehyde-3-phosphate-lyase (pyruvate-forming), EC 4.1.2.55, 4.1.2.14
   2-Dehydro-3-deoxy-D-galactonate 6-phosphate <-> Pyruvate + Glyceraldehyde3-phosphate  (cytosol)
   Genes: NC_011144_1_3684055_3683492
   KEGG R01064; MetaNetX MNXR97220

4. D-4-Hydroxy-2-oxoglutarate glyoxylate-lyase, EC 4.1.2.55, 4.1.2.14
   (2R)-2-hydroxy-4-oxopentanedioate <-> Pyruvate + Glyoxalate  (cytosol)
   Genes: NC_011144_1_3684055_3683492

5. 2-Dehydro-3-deoxy-D-gluconate:NAD+ 5-oxidoreductase, EC 1.1.1.127
   NAD + 2-keto-3-deoxygluconate <-> H+ + NADH + 2,5-Diketo-3-deoxy-D-gluconate  (cytosol)
   Genes: NC_011144_1_2802668_2801922
   MetaNetX MNXR107048

6. ATP:2-dehydro-3-deoxy-D-gluconate 6-phosphotransferase, EC 2.7.1.178, 2.7.1.45
   ATP + 2-keto-3-deoxygluconate -> H+ + ADP + 2-Dehydro-3-deoxy-D-galactonate 6-phosphate  (cytosol)

Genes: NC_011144_1_3684055_3683492, NC_011144_1_2802668_2801922